AGORA2 Acinetobacter johnsonii SH046: Unassigned
Organism: Acinetobacter johnsonii SH046
5 reactions and 4 genes.

1. Propanoate:CoA ligase (AMP-forming) irreversible
   ATP + H+ + Propionate -> Propinol adenylate + Diphosphate  (cytosol)
   Genes: g.2448.peg.1985

2. Propinol Adenylate:Coa Ligase (AMP-Forming) Ec:6.2.1.17 Ec:6.2.1.1
   Propinol adenylate + CoA <-> AMP + H+ + Propanoyl-CoA  (cytosol)
   Genes: g.2448.peg.1985

3. ATP:(R)-Glycerate 3-Phosphotransferase Ec:2.7.1.31
   ATP + D-glycerate -> 3-Phospho-D-glycerate + ADP + H+  (cytosol)
   Genes: g.2448.peg.1011

4. Isocitrate:NADP+ Oxidoreductase (Decarboxylating) Ec:1.1.1.42
   Isocitrate + NADP+ <-> oxalatosuccinate(3-) + H+ + NADPH  (cytosol)
   Genes: g.2448.peg.1503 or g.2448.peg.1101

5. Oxalosuccinate:NADP+ Oxidoreductase (Decarboxylating) Ec:1.1.1.42
   oxalatosuccinate(3-) + H+ -> 2-Oxoglutarate + CO2  (cytosol)
   Genes: g.2448.peg.1503 or g.2448.peg.1101

Genes: g.2448.peg.1503, g.2448.peg.1101, g.2448.peg.1985, g.2448.peg.1011